Tyrosine Biosynthesis (PW408853)

Organism: Escherichia coli O103:H2 str. 12009
Category: Metabolic
Propagated by homology from PW000806

Summary:
Tyrosine is one of the amino acid used in protein synthesis. The tyrosine biosynthesis pathways is connected with the chorismate biosynthesis pathway. Chorismate biosynthesis produce the chorismate, which can further be converted to prephenate by T-protein. Combined with cofactor, NAD, prephenate has been further converted to 4-Hydroxyphenylpyruvic acid by T-protein with generated NADH and carbon dioxide. Tyrosine aminotransferase catalyzes 4-Hydroxyphenylpyruvic acid to tyrosine, and also converts glutamic acid to oxoglutaric acid. Tyrosine will be further catalyzed into various molecules such as 2-iminoacetate, p-Cresol, 5'Deoxyadenosine and L-Methionine; or it will be exported from cell via the lysine exporter.